Nitrogen cycle - Pasteurella dagmatis
KEGG pathway pdag01310
Organism: Pasteurella dagmatis (Prokaryotes > Bacteria > other Gammaproteobacteria > Pasteurella)
Projected from a reference pathway through KEGG orthologs, so not all of it need apply to this organism.
Class: Pathway map

This map is essentially the same as map00910 Nitrogen metabolism, but an emphasis here is how chemical compounds are transformed as a biogeochemical cycle and how different microorganisms are involved in specific transformation processes represented by KEGG module M numbers. They include: nitrogen fixation of converting atmospheric nitrogen to ammonia by diazotrophs, such as Rhizobium and Klebsiella, nitrification or oxidation of ammonia to nitrite and nitrate by denitrifying bacteria, such as Nitrosospira, denitrification or reduction of nitrate ultimately to molecular nitrogen by denitrifying bacteria, such as Pseudomonas, dissimilatory nitrate reduction from nitrate to ammonia by many bacteria including Enterobacteria, and annamox or anaerobic ammonium oxidation for conversion of nitrite and ammonium ion directly to molecular nitrogen by certain Planctomycetota. In the nitrogen cycle, eukaryotes are involved only in the energy-consuming assimilatory nitrate reduction. More details of organism groups responsible for each transformation step can be viewed from Taxonomy mapping.

## Dissimilatory nitrate reduction, nitrate => ammonia (module M00530, partly present)
(1) Nitrate => Nitrite. Nitrite + Acceptor + H2O <=> Nitrate + Reduced acceptor (R00798, EC 1.7.99.-). Catalysed by nitrate reductase (cytochrome): napA (4362423_01706); nitrate reductase (cytochrome), electron transfer subunit: napB (4362423_01709). Alternatively: 2 Ferrocytochrome + Nitrate <=> 2 Ferricytochrome + Nitrite + H2O (R03071, EC 1.9.6.1). Catalysed by nitrate reductase (cytochrome): napA.
(2) Nitrite => Ammonia. Ammonia + 2 H2O + 6 Ferricytochrome c <=> Nitrite + 6 Ferrocytochrome c + 6 H+ (R05712, EC 1.7.2.2). Catalysed by nitrite reductase (cytochrome c-552): nrfA (4362423_01343).
